Miscellaneous in Escherichia coli KTE3
Subsystem of AGORA2 Escherichia coli KTE3, a genome-scale metabolic model of Escherichia coli KTE3, version 2.01. It holds 16 reactions and 31 genes.

- ADP + beta-L-Aldose 1-phosphate ⇌ ADP-aldose + phosphate in the cytosol. ADP:alpha-D-aldose-1-phosphate adenylyltransferase, encoded by WP_001090357.1.
- Amide + H2O ⇌ R total + Ammonium in the cytosol. Amide hydrolase, encoded by WAU_RS00745 or WP_001298411.1.
- 2,3-bisphosphonato-D-glycerate(5-) + ATP + H+ ⇌ ADP + Cyclic 2,3-bisphospho-D-glycerate + phosphate in the cytosol. cyclic 2,3-diphosphoglycerate synthase, encoded by WAU_RS07440 or WP_001219247.1.
- L-arginine + Glyceraldehyde 3-phosphate ⇌ H+ + L-N2-(2-Carboxyethyl)arginine + phosphate in the cytosol. D-Glyceraldehyde 3-phosphate phosphatase, encoded by WAU_RS04620 or WP_000357259.1.
- CO2 + H2O ⇌ H+ + Bicarbonate in the cytosol. Carboxylic Acid Dissociation (EC 4.2.1.1), encoded by WAU_RS19990 or WP_000651600.1.
- Peptidylproline-(Omega=0) ⇌ Peptidylproline-(Omega=180) in the cytosol. Peptidylproline Cis-Trans-Isomerase (EC 5.2.1.8), encoded by WP_000861334.1.
- N-Substituted-Aminoacyl-tRNA + H2O → N-Substituted-Amino-Acid + tRNA in the cytosol. Aminoacyl-tRNA Aminoacylhydrolase (EC 3.1.1.29), encoded by WAU_RS01500.
- Peptide-2-[3-Carboxy-3-(Methylammonio)Propyl]-L-Histidine + S-Adenosyl-L-homocysteine + H+ ⇌ Peptide-2-(3-Carboxy-3-Aminopropyl)-L-Histidine + S-Adenosyl-L-methionine in the cytosol. S-Adenosyl-L-Methionine:2- (3-Carboxy-3-Aminopropyl)-L-Histidine Methyltransferase (EC 2.1.1.98), encoded by WP_000068706.1.
- 2-Hydroxymethylnaphthalene + NAD+ ⇌ 2-Naphthaldehyde + H+ + NADH in the cytosol. alcohol:NAD+ oxidoreductase, encoded by WAU_RS02615 or WP_000135343.1 or WAU_RS13360 or WAU_RS17555 or WP_001058819.1 or WAU_RS14480 or WP_000234743.1 or WAU_RS01155 or WP_000737377.1 or WP_000645197.1 or WAU_RS21645 or WP_001350789.1 or WAU_RS18985.
- 1-Hydroxymethylnaphthalene + NAD+ ⇌ 1-Naphthaldehyde + H+ + NADH in the cytosol. alcohol:NAD+ oxidoreductase, encoded by WP_000645197.1 or WAU_RS21645 or WAU_RS01155 or WP_000737377.1 or WP_001350789.1 or WAU_RS18985 or WAU_RS13360 or WP_001058819.1 or WAU_RS17555 or WAU_RS02615 or WP_000135343.1 or WP_000234743.1 or WAU_RS14480.
- H2O + Phosphate monoester ⇌ H+ + alcohol + phosphate in the cytosol. Orthophosphoric-monoester phosphohydrolase (alkaline optimum), encoded by WP_000114251.1.
- NAD+ + Peptide diphthamide ⇌ H+ + Nicotinamide + Peptide N-(ADP-D-ribosyl)diphthamide in the cytosol. NAD+:peptide-diphthamide N-(ADP-D-ribosyl)transferase, encoded by WAU_RS20715 or WP_000477823.1.
- Primary alcohol + NAD+ ⇌ Aldehyde + H+ + NADH in the cytosol. primary_alcohol:NAD+ oxidoreductase, encoded by WP_000234743.1 or WAU_RS14480 or WAU_RS13360 or WP_001058819.1 or WAU_RS17555 or WAU_RS02615 or WP_000135343.1 or WP_001350789.1 or WAU_RS18985 or WP_000645197.1 or WAU_RS21645 or WP_000737377.1 or WAU_RS01155.
- [Acetyl-CoA carboxylase] phosphate + H2O ⇌ [Acetyl-CoA carboxylase] + H+ + phosphate in the cytosol. [Acetyl-CoA carboxylase] phosphate phosphohydrolase, encoded by WP_000482901.1.
- Hydrogen peroxide + methanol → formaldehyde + 2 H2O in the cytosol. Peroxidase (Multiple Substrates) (EC 1.11.1.21, 1.11.1.6, 1.11.1.7), encoded by (WAU_RS00815 or WAU_RS12340) or WAU_RS00815.
- Secondary alcohol + NAD+ ⇌ H+ + Ketone + NADH in the cytosol. Secondary_alcohol:NAD+ oxidoreductase, encoded by WAU_RS18985 or WP_001350789.1 or WAU_RS01155 or WP_000737377.1 or WAU_RS21645 or WP_000645197.1 or WAU_RS14480 or WP_000234743.1 or WP_000135343.1 or WAU_RS02615 or WAU_RS17555 or WP_001058819.1 or WAU_RS13360.